AGORA2 Staphylococcus aureus M0294: Glutathione metabolism
Organism: Staphylococcus aureus M0294
6 reactions and 4 genes.

- L-3-Cyanoalanine + L-glutamate + proton <-> gamma-Glutamyl-beta-cyanoalanine + Water in the cytosol. (5-Glutamyl)-peptide:amino-acid 5-glutamyltransferase (EC 2.3.2.2), encoded by I890_RS09000.
- L-3-Cyanoalanine + L-glutamate + 2 proton -> gamma-Glutamyl-3-aminopropiononitrile + Carbon dioxide + Water in the cytosol. (5-Glutamyl)-peptide:amino-acid 5-glutamyltransferase (EC 2.3.2.2), encoded by I890_RS09000.
- L-cysteinylglycine + Water -> L-cysteine + Glycine in the cytosol. Alanyl Aminopeptidase (Cys-Gly) (EC 3.4.11.1, 3.4.11.2, 3.4.11.23, 3.4.13.-, 3.4.13.18), encoded by I890_RS17660 or I890_RS12620 or I890_RS15775.
- ATP + L-cysteine + L-glutamate -> ADP + gamma-L-Glutamyl-L-cysteine + proton + hydrogenphosphate in the cytosol. Gamma-Glutamylcysteine Synthetase (EC 6.3.2.2), no gene assigned.
- ATP + gamma-L-Glutamyl-L-cysteine + Glycine -> ADP + Reduced glutathione + proton + hydrogenphosphate in the cytosol. Glutathione Synthetase (EC 6.3.2.3), no gene assigned.
- L-cysteinylglycine + L-glutamate -> Reduced glutathione + Water in the cytosol. Gamma-glutamyltransferase (EC 2.3.2.2), encoded by I890_RS09000.

Genes: I890_RS09000, I890_RS17660, I890_RS12620, I890_RS15775